Pathway: Fatty acid biosynthesis - Candidatus Karelsulcia muelleri CARI
KEGG pathway sum00061
Organism: Candidatus Karelsulcia muelleri CARI (Prokaryotes > Bacteria > Bacteroidota > Karelsulcia)
Genes are placed on KEGG's reference pathway by orthology. The organism may not use every step.
Class: Metabolism > Lipid metabolism

## Reactions
Acetyl-[acyl-carrier protein] + Malonyl-[acyl-carrier protein] => Acetoacetyl-[acp]. Acetyl-[acyl-carrier protein] + Malonyl-[acyl-carrier protein] <=> Acetoacetyl-[acp] + CO2 + Acyl-carrier protein (R04355, EC 2.3.1.179). Catalysed by 3-oxoacyl-[acyl-carrier-protein] synthase II: fabF (SMCARI_015).
Butyryl-[acp] + Malonyl-[acyl-carrier protein] => 3-Oxohexanoyl-[acp]. Butyryl-[acp] + Malonyl-[acyl-carrier protein] <=> 3-Oxohexanoyl-[acp] + CO2 + Acyl-carrier protein (R04952, EC 2.3.1.179). Catalysed by 3-oxoacyl-[acyl-carrier-protein] synthase II: fabF.
Hexanoyl-[acp] + Malonyl-[acyl-carrier protein] => 3-Oxooctanoyl-[acp]. Hexanoyl-[acp] + Malonyl-[acyl-carrier protein] <=> 3-Oxooctanoyl-[acp] + CO2 + Acyl-carrier protein (R04957, EC 2.3.1.179). Catalysed by 3-oxoacyl-[acyl-carrier-protein] synthase II: fabF.
Octanoyl-[acp] + Malonyl-[acyl-carrier protein] => 3-Oxodecanoyl-[acp]. Octanoyl-[acp] + Malonyl-[acyl-carrier protein] <=> 3-Oxodecanoyl-[acp] + CO2 + Acyl-carrier protein (R04960, EC 2.3.1.179). Catalysed by 3-oxoacyl-[acyl-carrier-protein] synthase II: fabF.
Decanoyl-[acp] + Malonyl-[acyl-carrier protein] => 3-Oxododecanoyl-[acp]. Decanoyl-[acp] + Malonyl-[acyl-carrier protein] <=> 3-Oxododecanoyl-[acp] + CO2 + Acyl-carrier protein (R04963, EC 2.3.1.179). Catalysed by 3-oxoacyl-[acyl-carrier-protein] synthase II: fabF.
Dodecanoyl-[acyl-carrier protein] + Malonyl-[acyl-carrier protein] => 3-Oxotetradecanoyl-[acp]. Dodecanoyl-[acyl-carrier protein] + Malonyl-[acyl-carrier protein] <=> 3-Oxotetradecanoyl-[acp] + CO2 + Acyl-carrier protein (R04726, EC 2.3.1.179). Catalysed by 3-oxoacyl-[acyl-carrier-protein] synthase II: fabF.
Tetradecanoyl-[acp] + Malonyl-[acyl-carrier protein] => 3-Oxohexadecanoyl-[acp]. Tetradecanoyl-[acp] + Malonyl-[acyl-carrier protein] <=> 3-Oxohexadecanoyl-[acp] + CO2 + Acyl-carrier protein (R04968, EC 2.3.1.179). Catalysed by 3-oxoacyl-[acyl-carrier-protein] synthase II: fabF.
Acyl-[acyl-carrier protein] + Malonyl-[acyl-carrier protein] => 3-Oxoacyl-[acyl-carrier protein]. Acyl-[acyl-carrier protein] + Malonyl-[acyl-carrier protein] <=> 3-Oxoacyl-[acyl-carrier protein] + CO2 + Acyl-carrier protein (R02768, EC 2.3.1.179). Catalysed by 3-oxoacyl-[acyl-carrier-protein] synthase II: fabF.
Hexadecanoyl-[acp] + Malonyl-[acyl-carrier protein] => 3-Oxostearoyl-[acp]. Hexadecanoyl-[acp] + Malonyl-[acyl-carrier protein] <=> 3-Oxostearoyl-[acp] + Acyl-carrier protein + CO2 (R07762, EC 2.3.1.179). Catalysed by 3-oxoacyl-[acyl-carrier-protein] synthase II: fabF.

## Other genes on the map
acpP (SMCARI_016): acyl carrier protein [K02078]
